SRR9220573.asm1 (Gibbons-Lab/2021_microbiome_course_data): Vitamin B12 and protoheme metabolism
Organism: an organism or community that the file does not name
3 reactions and 2 genes.
The model file names no subsystems; reactions are grouped by the subsystem or pathway that their identifiers have in BiGG, VMH, KEGG or MetaCyc, so a group may be only a fragment of its pathway.

1. GDOCBIK
   Adenosyl cobinamide + GTP <=> Adenosyl cobinamide phosphate + GDP + H+  (cytosol)
   Genes: k141_12_570

2. SAMU3
   S-Adenosyl-L-methionine + 7 H+ + Uroporphyrinogen III => S-Adenosyl-L-homocysteine + Precorrin-1  (cytosol)
   Genes: k141_10_184

3. ALMPC
   S-Adenosyl-L-methionine + Precorrin-1 => S-Adenosyl-L-homocysteine + Dihydrosirohydrochlorin + 8 H+  (cytosol)
   Genes: k141_10_184

Genes: k141_10_184, k141_12_570